A KEGG organism pathway
Organism: Hyphomicrobium denitrificans 1NES1 (Prokaryotes > Bacteria > Alphaproteobacteria > Hyphomicrobium)
Derived from the reference map by orthology, which does not show that the pathway is active here.
Only part of this genome's gene assignments is listed here.

[Reactions]
* 1-Acyl-sn-glycerol 3-phosphate => Phosphatidate. Phosphatidate + CoA <=> 1-Acyl-sn-glycerol 3-phosphate + Acyl-CoA (R02241, EC 2.3.1.51). Catalysed by 1-acyl-sn-glycerol-3-phosphate acyltransferase: HYPDE_37553.
* Glycerol => sn-Glycerol 3-phosphate. ATP + Glycerol <=> ADP + sn-Glycerol 3-phosphate (R00847, EC 2.7.1.30). Catalysed by glycerol kinase: glpK (HYPDE_38228).
* Acyl phosphate + sn-Glycerol 3-phosphate => 1-Acyl-sn-glycerol 3-phosphate. Acyl phosphate + sn-Glycerol 3-phosphate <=> 1-Acyl-sn-glycerol 3-phosphate + Orthophosphate (R12241, EC 2.3.1.275). Catalysed by acyl phosphate:glycerol-3-phosphate acyltransferase: HYPDE_35183.
* 1,2-Diacyl-sn-glycerol => 1,2-Diacyl-3-alpha-D-glucosyl-sn-glycerol. UDP-glucose + 1,2-Diacyl-sn-glycerol <=> UDP + 1,2-Diacyl-3-alpha-D-glucosyl-sn-glycerol (R10850, EC 2.4.1.337). Catalysed by 1,2-diacylglycerol 3-alpha-glucosyltransferase/glucuronosyltransferase: HYPDE_37798.
* D-Glycerate => 2-Phospho-D-glycerate. D-Glycerate + ATP <=> 2-Phospho-D-glycerate + ADP (R08572, EC 2.7.1.165). Catalysed by glycerate 2-kinase: HYPDE_36813.
* Acyl-[acyl-carrier protein] => Acyl phosphate. Acyl-[acyl-carrier protein] + Orthophosphate <=> Acyl phosphate + Acyl-carrier protein (R12240, EC 2.3.1.274). Catalysed by phosphate acyltransferase: HYPDE_29478.

This pathway is Glycerolipid metabolism - Hyphomicrobium denitrificans 1NES1.
KEGG pathway hdt00561
Class: Metabolism > Lipid metabolism
